Organism: Ochrobactrum anthropi ATCC 49188
Category: Metabolic
Propagated by homology from PW001043

## Description
Phospholipids are membrane components in E. coli. The major phospholipids of E. coli are phosphatidylethanolamine, phosphatidylglycerol, and cardiolipin. All phospholipids contain sn-glycerol-3-phosphate esterified with fatty acids at the sn-1 and sn-2 positions. The reaction starts from a glycerone phosphate (dihydroxyacetone phosphate) produced in glycolysis. The glycerone phosphate is transformed into an sn-glycerol 3-phosphate (glycerol 3 phosphate) by NADPH-driven glycerol-3-phosphate dehydrogenase. sn-Glycerol 3-phosphate is transformed to a 1-acyl-sn-glycerol 3-phosphate (lysophosphatidic acid). This can be achieved by an sn-glycerol-3-phosphate acyltransferase that interacts either with a long-chain acyl-CoA or with an acyl-[acp]. The 1-acyl-sn-glycerol 3-phosphate is transformed into a 1,2-diacyl-sn-glycerol 3-phosphate (phosphatidic acid) through a 1-acylglycerol-3-phosphate O-acyltransferase. This compound is then converted into a CPD-diacylglycerol through a CTP phosphatidate cytididyltransferase. CPD-diacylglycerol can be transformed either into an L-1-phosphatidylserine or an L-1-phosphatidylglycerol-phosphate through a phosphatidylserine synthase or a phosphatidylglycerophosphate synthase, respectively. The L-1-phosphatidylserine transforms into L-1-phosphatidylethanolamine through a phosphatidylserine decarboxylase. On the other hand, L-1-phosphatidylglycerol-phosphate gets transformed into an L-1-phosphatidyl-glycerol through a phosphatidylglycerophosphatase. These 2 products combine to produce a cardiolipin and an ethanolamine. The L-1 phosphatidyl-glycerol can also interact with cardiolipin synthase resulting in a glycerol and a cardiolipin.

Pathway: Phospholipid Biosynthesis CL(14:0/16:1(9Z)/19:0cycw7/14:0) (PW618113)